SRR9275011.asm1 (Gibbons-Lab/2021_microbiome_course_data): Fatty Acid Metabolism
Organism: an organism or community that the file does not name
65 reactions and 12 genes.
The model file names no subsystems; reactions are grouped by the subsystem or pathway that their identifiers have in BiGG, VMH, KEGG or MetaCyc, so a group may be only a fragment of its pathway.

- H2O + Hep 2 enoyl CoA <=> 3 Hydroxyheptanoyl CoA in the cytosol. 3 hydroxyacyl CoA dehydratase  3 hydroxyheptanoyl CoA, encoded by k141_31_26.
- 3 Hydroxyheptanoyl CoA + Nicotinamide adenine dinucleotide => 3 oxoheptanoyl CoA + H+ + Nicotinamide adenine dinucleotide - reduced in the cytosol. 3 hydroxyacyl CoA dehydrogenase   3 oxoheptaryl CoA, encoded by k141_31_26.
- H2O + Nona 2 enoyl CoA <=> 3 Hydroxynonanoyl CoA in the cytosol. 3 hydroxyacyl CoA dehydratase  3 hydroxynonanoyl CoA, encoded by k141_31_26.
- 3 Hydroxynonanoyl CoA + Nicotinamide adenine dinucleotide => 3 Oxononanoyl CoA + H+ + Nicotinamide adenine dinucleotide - reduced in the cytosol. 3 hydroxyacyl CoA dehydrogenase  3 oxononaryl CoA, encoded by k141_31_26.
- H2O + Phenyl deca 2 enoyl CoA <=> 3 Hydroxyphenyldecanoyl CoA in the cytosol. 3 hydroxyacyl CoA dehydratase  3 hydroxyphenyldecanoyl CoA, encoded by k141_31_26.
- 3 Hydroxyphenyldecanoyl CoA + Nicotinamide adenine dinucleotide => 3 Oxophenyldecanoyl CoA + H+ + Nicotinamide adenine dinucleotide - reduced in the cytosol. 3 hydroxyacyl CoA dehydrogenase  3 oxophenydecanoyl CoA, encoded by k141_31_26.
- H2O + Phenyl nona 2 enoyl CoA <=> 3 Hydroxyphenylnonanoyl CoA in the cytosol. 3 hydroxyacyl CoA dehydratase  3 hydroxyphenylnonanoyl CoA, encoded by k141_31_26.
- 3 Hydroxyphenylnonanoyl CoA + Nicotinamide adenine dinucleotide => 3 Oxophenylnonanoyl CoA + H+ + Nicotinamide adenine dinucleotide - reduced in the cytosol. 3 hydroxyacyl CoA dehydrogenase  3 oxophenynonanoyl CoA, encoded by k141_31_26.
- H2O + Phenyl octa 2 enoyl CoA <=> 3 Hydroxyphenyloctanoyl CoA in the cytosol. 3 hydroxyacyl CoA dehydratase  3 hydroxyphenyloctanoyl CoA, encoded by k141_31_26.
- 3 Hydroxyphenyloctanoyl CoA + Nicotinamide adenine dinucleotide => 3 Oxophenyloctanoyl CoA + H+ + Nicotinamide adenine dinucleotide - reduced in the cytosol. 3 hydroxyacyl CoA dehydrogenase  3 oxophenyoctanoyl CoA, encoded by k141_31_26.
- H2O + Phenyl hepta 2 enoyl CoA <=> 3 Hydroxyphenylheptanoyl CoA in the cytosol. 3 hydroxyacyl CoA dehydratase  3 hydroxyphenylheptanoyl CoA, encoded by k141_31_26.
- 3 Hydroxyphenylheptanoyl CoA + Nicotinamide adenine dinucleotide => 3 Oxophenylheptanoyl CoA + H+ + Nicotinamide adenine dinucleotide - reduced in the cytosol. 3 hydroxyacyl CoA dehydrogenase  3 oxophenyheptanoyl CoA, encoded by k141_31_26.
- H2O + Phenyl hexa 2 enoyl CoA <=> 3 Hydroxyphenylhexanoyl CoA in the cytosol. 3 hydroxyacyl CoA dehydratase  3 hydroxyphenylhexanoyl CoA, encoded by k141_31_26.
- 3 Hydroxyphenylhexanoyl CoA + Nicotinamide adenine dinucleotide => 3 Oxophenylhexanoyl CoA + H+ + Nicotinamide adenine dinucleotide - reduced in the cytosol. 3 hydroxyacyl CoA dehydrogenase  3 oxophenyhexanoyl CoA, encoded by k141_31_26.
- H2O + Phenyl pent 2 enoyl CoA <=> 3 Hydroxyphenylpentanoyl CoA in the cytosol. 3 hydroxyacyl CoA dehydratase  3 hydroxyphenylpentanoyl CoA, encoded by k141_31_26.
- 3 Hydroxyphenylpentanoyl CoA + Nicotinamide adenine dinucleotide => 3 Oxophenylpentanoyl CoA + H+ + Nicotinamide adenine dinucleotide - reduced in the cytosol. 3 hydroxyacyl CoA dehydrogenase  3 oxophenypentanoyl CoA, encoded by k141_31_26.
- H2O + 4 Phenyl but 2 enoyl CoA <=> 3 Hydroxyphenylbutanoyl CoA in the cytosol. 3 hydroxyacyl CoA dehydratase  3 hydroxyphenylbutyryl CoA, encoded by k141_31_26.
- 3 Hydroxyphenylbutanoyl CoA + Nicotinamide adenine dinucleotide => 3 Oxophenylbutanoyl CoA + H+ + Nicotinamide adenine dinucleotide - reduced in the cytosol. 3 hydroxyacyl CoA dehydrogenase  3 oxophenybutyryl CoA, encoded by k141_31_26.
- 6 acetylthiohex 2 enoyl CoA + H2O <=> 3 Hydroxy 6 acetylthiohexanoyl CoA in the cytosol. 3 hydroxyacyl CoA dehydratase  3 hydroxy 6 acetylthiohexanoyl CoA, encoded by k141_31_26.
- 3 Hydroxy 6 acetylthiohexanoyl CoA + Nicotinamide adenine dinucleotide => 3 Oxo 6 acetylthiohexanoyl CoA + H+ + Nicotinamide adenine dinucleotide - reduced in the cytosol. 3 hydroxyacyl CoA dehydrogenase  3 oxo 6acetylthiohexanoyl CoA, encoded by k141_31_26.
- S 3 hydroxy 7Z tetradecenyl CoA <=> H2O + Trans cis tetradeca 2 7 dienoyl CoA in the cytosol. 3 hydroxyacyl CoA dehydratase  3 hydroxy  7Z  tetradecenyl CoA, encoded by k141_31_26.
- Flavin adenine dinucleotide oxidized + Tetradecenoyl-CoA (n-C14:1CoA) <=> Flavin adenine dinucleotide reduced + Trans cis tetradeca 2 7 dienoyl CoA in the cytosol. Acyl CoA dehydrogenase  cis tetradec 7 enoyl CoA, no gene assigned.
- S 3 hydroxy 5Z dodedecenyl CoA <=> Trans cis dodedeca 2 5 dienoyl CoA + H2O in the cytosol. 3 hydroxyacyl CoA dehydratase  3 hydroxy  5Z  dodedecenyl CoA, encoded by k141_31_26.
- Cis dodedec 5 enoyl CoA + Flavin adenine dinucleotide oxidized + H+ <=> Trans cis dodedeca 2 5 dienoyl CoA + Flavin adenine dinucleotide reduced in the cytosol. Acyl CoA dehydrogenase  cis dodedec 5 enoyl CoA  C121d5, no gene assigned.
- 3-hydroxy-(5Z)-dodecenoyl-CoA <=> H2O + Trans cis tetradeca 2 5 dienoyl CoA in the cytosol. 3 hydroxyacyl CoA dehydratase  3 hydroxy  5Z  tetradecenyl CoA, encoded by k141_31_26.
- S 3 hydroxy 5Z 8Z tetradecedienyl CoA <=> H2O + Trans cis cis tetradec 2 5 8 trienoyl CoA in the cytosol. 3 hydroxyacyl CoA dehydratase  3 hydroxy  5Z 8Z  tetradec dienyl CoA, encoded by k141_31_26.
- S 3 hydroxy 6Z dodedecenyl CoA <=> Trans cis dodedec 2 6 dienoyl CoA + H2O in the cytosol. 3 hydroxyacyl CoA dehydratase  3 hydroxy  6Z  dodedecenyl CoA, encoded by k141_31_26.
- 3 Hydroxy 4Z decenoyl CoA <=> 2 trans 4 cis decadienoyl CoA + H2O in the cytosol. 3 hydroxyacyl CoA dehydratase  3 hydroxy  4Z  decenyl CoA, encoded by k141_31_26.
- 2 trans 4 cis decadienoyl CoA + H+ + Nicotinamide adenine dinucleotide phosphate - reduced => Trans-Dec-2-enoyl-CoA + Nicotinamide adenine dinucleotide phosphate in the cytosol. 2 4 dienoyl CoA reductase, encoded by k141_33_11.
- 4 cis decenoyl CoA + Flavin adenine dinucleotide oxidized + 2 H+ <=> 2 trans 4 cis decadienoyl CoA + Flavin adenine dinucleotide reduced in the cytosol. Acyl CoA dehydrogenase  4 cis decenoyl CoA, no gene assigned.
- H2O + Linoleic coenzyme A => Coenzyme A + H+ + Linoleic acid (all cis C18:2) n-6 in the cytosol. Linoleoyl-CoA hydrolase (18:2(9Z,12Z)) (EC 3.1.2.2), encoded by k141_69_125.
- ATP + Coenzyme A + Tetradecenoate (n-C14:1) => AMP + Diphosphate + Tetradecenoyl-CoA (n-C14:1CoA) in the cytosol. Fatty acid  CoA ligase  tetradecenoate (EC 6.2.1.3), encoded by k141_11_51 or k141_38_46 or k141_76_45 or k141_79_44 or k141_92_57.
- S 3 hydroxy 7Z tetradecenyl CoA + Nicotinamide adenine dinucleotide => 3 oxo 7Z tetradecenyl CoA + H+ + Nicotinamide adenine dinucleotide - reduced in the cytosol. 3 hydroxyacyl CoA dehydrogenase  3 oxo  7Z  tetradecenyl CoA, encoded by k141_31_26.
- 3 oxo 7Z tetradecenyl CoA + Coenzyme A => Acetyl-CoA + Cis dodedec 5 enoyl CoA in the cytosol. Acetyl CoA C acyltransferase  cis dodedec 5 enoyl CoA  C121d5, no gene assigned.
- Acetyl-CoA + 8 H+ + 3 Malonyl CoA + 6 Nicotinamide adenine dinucleotide phosphate - reduced => 3 CO2 + 4 Coenzyme A + 2 H2O + 6 Nicotinamide adenine dinucleotide phosphate + Octanoate (n-C8:0) in the cytosol. Fatty acid synthase  n C80   lumped reaction (EC 2.3.1.85), encoded by k141_29_9 or (k141_29_9 and k141_64_55).
- 3 H+ + Malonyl CoA + 2 Nicotinamide adenine dinucleotide phosphate - reduced + Octanoate (n-C8:0) => CO2 + Coenzyme A + Decanoate (n-C10:0) + H2O + 2 Nicotinamide adenine dinucleotide phosphate in the cytosol. Fatty acid synthase  n C100 (EC 2.3.1.85), encoded by k141_29_9 or (k141_29_9 and k141_64_55).
- Decanoate (n-C10:0) + 3 H+ + Malonyl CoA + 2 Nicotinamide adenine dinucleotide phosphate - reduced => CO2 + Coenzyme A + Dodecanoate (n-C12:0) + H2O + 2 Nicotinamide adenine dinucleotide phosphate in the cytosol. Fatty acid synthase  n C120 (EC 2.3.1.85), encoded by k141_29_9 or (k141_29_9 and k141_64_55).
- Dodecanoate (n-C12:0) + 3 H+ + Malonyl CoA + 2 Nicotinamide adenine dinucleotide phosphate - reduced => CO2 + Coenzyme A + H2O + 2 Nicotinamide adenine dinucleotide phosphate + Tetradecanoate (n-C14:0) in the cytosol. Fatty acid synthase  n C140 (EC 2.3.1.85), encoded by k141_29_9 or (k141_29_9 and k141_64_55).
- ATP + 7 Coenzyme A + 6 Flavin adenine dinucleotide oxidized + 6 H2O + 6 Nicotinamide adenine dinucleotide + Tetradecanoate (n-C14:0) => 7 Acetyl-CoA + AMP + 6 Flavin adenine dinucleotide reduced + 6 H+ + 6 Nicotinamide adenine dinucleotide - reduced + Diphosphate in the cytosol. Fatty acid oxidation (tetradecanoate), encoded by k141_31_26.
- 3 H+ + Malonyl CoA + 2 Nicotinamide adenine dinucleotide phosphate - reduced + Tetradecanoate (n-C14:0) => CO2 + Coenzyme A + H2O + Hexadecanoate (n-C16:0) + 2 Nicotinamide adenine dinucleotide phosphate in the cytosol. Fatty acid synthase  n C160 (EC 2.3.1.85), encoded by k141_29_9 or (k141_29_9 and k141_64_55).
- ATP + 8 Coenzyme A + 7 Flavin adenine dinucleotide oxidized + 7 H2O + Hexadecanoate (n-C16:0) + 7 Nicotinamide adenine dinucleotide => 8 Acetyl-CoA + AMP + 7 Flavin adenine dinucleotide reduced + 7 H+ + 7 Nicotinamide adenine dinucleotide - reduced + Diphosphate in the cytosol. Fatty acid oxidation (n-C16:0), encoded by k141_31_26.
- 3 H+ + Hexadecanoate (n-C16:0) + Malonyl CoA + 2 Nicotinamide adenine dinucleotide phosphate - reduced => CO2 + Coenzyme A + H2O + 2 Nicotinamide adenine dinucleotide phosphate + Octadecanoate (n-C18:0) in the cytosol. Fatty acid synthase  n C180 (EC 2.3.1.85), encoded by k141_29_9 or (k141_29_9 and k141_64_55).
- ATP + 9 Coenzyme A + 8 Flavin adenine dinucleotide oxidized + 8 H2O + 8 Nicotinamide adenine dinucleotide + Octadecanoate (n-C18:0) => 9 Acetyl-CoA + AMP + 8 Flavin adenine dinucleotide reduced + 8 H+ + 8 Nicotinamide adenine dinucleotide - reduced + Diphosphate in the cytosol. Fatty acid oxidation (octadecanoate), encoded by k141_31_26.
- 4 H+ + Hexadecanoate (n-C16:0) + Malonyl CoA + 3 Nicotinamide adenine dinucleotide phosphate - reduced + O2 => CO2 + Coenzyme A + 3 H2O + 3 Nicotinamide adenine dinucleotide phosphate + Octadecenoate (n-C18:1) in the cytosol. Fatty acid synthase  n C181, encoded by k141_29_9 and k141_64_55.
- ATP + 9 Coenzyme A + 7 Flavin adenine dinucleotide oxidized + 8 H2O + 8 Nicotinamide adenine dinucleotide + Octadecenoate (n-C18:1) => 9 Acetyl-CoA + AMP + 7 Flavin adenine dinucleotide reduced + 8 H+ + 8 Nicotinamide adenine dinucleotide - reduced + Diphosphate in the cytosol. FAO10, encoded by k141_31_26.
- 4 H+ + Malonyl CoA + 3 Nicotinamide adenine dinucleotide phosphate - reduced + O2 + Tetradecanoate (n-C14:0) => CO2 + Coenzyme A + 3 H2O + Hexadecenoate (n-C16:1) + 3 Nicotinamide adenine dinucleotide phosphate in the cytosol. Fatty acid synthase  n C161, encoded by k141_29_9 and k141_64_55.
- ATP + 8 Coenzyme A + 6 Flavin adenine dinucleotide oxidized + 7 H2O + Hexadecenoate (n-C16:1) + 7 Nicotinamide adenine dinucleotide => 8 Acetyl-CoA + AMP + 6 Flavin adenine dinucleotide reduced + 7 H+ + 7 Nicotinamide adenine dinucleotide - reduced + Diphosphate in the cytosol. FAO11, encoded by k141_31_26.
- ATP + Coenzyme A + Dodecanoate (n-C12:0) => AMP + Dodecanoyl-CoA (n-C12:0CoA) + Diphosphate in the cytosol. Long-Chain-Fatty-Acid Coenzyme A Ligase, encoded by k141_11_51 or k141_38_46 or k141_76_45 or k141_79_44 or k141_92_57.
- S 3 hydroxy 5Z dodedecenyl CoA + Nicotinamide adenine dinucleotide => 3 oxo 5Z dodedecenyl CoA + H+ + Nicotinamide adenine dinucleotide - reduced in the cytosol. 3 hydroxyacyl CoA dehydrogenase  3 oxo  5Z  dodedecenyl CoA, encoded by k141_31_26.
- 3 oxo 5Z dodedecenyl CoA + Coenzyme A => Acetyl-CoA + 1-decanoyl-CoA in the cytosol. Acetyl CoA C acyltransferase  cis dec 3 enoyl CoA  C101d3, no gene assigned.
- 1-decanoyl-CoA => Trans-Dec-2-enoyl-CoA + H+ in the cytosol. Decenyl coa cis trans isomerization  cis dec 3 enoyl CoA, encoded by k141_31_26.
- 3-hydroxy-(5Z)-dodecenoyl-CoA + Nicotinamide adenine dinucleotide => 3 oxo 5Z tetradecenyl CoA + H+ + Nicotinamide adenine dinucleotide - reduced in the cytosol. 3 hydroxyacyl CoA dehydrogenase  3 oxo  5Z  tetradecenyl CoA, encoded by k141_31_26.
- S 3 hydroxy 5Z 8Z tetradecedienyl CoA + Nicotinamide adenine dinucleotide => 3 oxo 5Z 8Z tetradec dienyl CoA + H+ + Nicotinamide adenine dinucleotide - reduced in the cytosol. 3 hydroxyacyl CoA dehydrogenase  3 oxo  5Z 8Z  tetradec dienyl CoA, encoded by k141_31_26.
- 3 oxo 5Z 8Z tetradec dienyl CoA + Coenzyme A => Acetyl-CoA + Cis cis dodedec 3 6 dienoyl CoA in the cytosol. Acetyl CoA C acyltransferase  cis cis dodedec 3 6 dienoyl CoA, no gene assigned.
- Cis cis dodedec 3 6 dienoyl CoA => Trans cis dodedec 2 6 dienoyl CoA in the cytosol. Cis trans isomerization  cis trans isomerization  3Z 6Z dodec dienoyl CoA, encoded by k141_31_26.
- S 3 hydroxy 6Z dodedecenyl CoA + Nicotinamide adenine dinucleotide => 3 oxo 6Z dodedecenyl CoA + H+ + Nicotinamide adenine dinucleotide - reduced in the cytosol. 3 hydroxyacyl CoA dehydrogenase  3 oxo  6Z  dodedecenyl CoA, encoded by k141_31_26.
- 3 oxo 6Z dodedecenyl CoA + Coenzyme A => Acetyl-CoA + 4 cis decenoyl CoA in the cytosol. Acetyl CoA C acyltransferase  4 cis decenoyl CoA, no gene assigned.
- 3 Hydroxy 4Z decenoyl CoA + Nicotinamide adenine dinucleotide => 3 oxo 4Z decenoyl CoA + H+ + Nicotinamide adenine dinucleotide - reduced in the cytosol. 3 hydroxyacyl CoA dehydrogenase  3 oxo  4Z  decenyl CoA, encoded by k141_31_26.
- H2O + Vaccenyl coenzyme A => Coenzyme A + H+ + Vaccenic acid in the cytosol. Palmitoyl Coenzyme A Hydrolase, encoded by k141_69_125.
- H+ + Malonyl CoA => Acetyl-CoA + CO2 in the cytosol. Malonyl-CoA Decarboxylase cytoplasmic (EC 4.1.1.9), encoded by k141_29_7 and k141_29_8.
- H2O + Phosphatidyl 1D myo inositol => 1,2-Diacyl-sn-glycerol (dihexadecanoyl, n-C16:0) + H+ + 1D-myo-Inositol 1-phosphate in the cytosol. PLCD, no gene assigned.
- H2O + Pentanoyl-CoA => Coenzyme A + H+ + Pentanoate in the cytosol. Fatty acid CoA thioesterase  pentanoate, encoded by k141_69_125.
- ATP + Coenzyme A + Pentanoate => AMP + Diphosphate + Pentanoyl-CoA in the cytosol. Fatty acid  CoA ligase  pentanoate, no gene assigned.
- H2O + Heptanoyl-COA => Coenzyme A + H+ + Heptanoate in the cytosol. Fatty acid CoA thioesterase  heptanoate, encoded by k141_69_125.
- ATP + Coenzyme A + Heptanoate => AMP + Heptanoyl-COA + Diphosphate in the cytosol. Acyl-CoA synthetase (7:0), encoded by k141_79_44.

Genes: k141_31_26, k141_33_11, k141_69_125, k141_11_51, k141_38_46, k141_76_45, k141_79_44, k141_92_57, k141_29_9, k141_64_55, k141_29_7, k141_29_8